One subsystem of AGORA2 Escherichia coli 2756500, a genome-scale metabolic model of Escherichia coli 2756500, version 2.01: 30 reactions and 39 genes.

1. 5-dehydro-D-gluconate reductase, EC 1.1.1.69
   5-Dehydro-D-gluconate + H+ + NADPH <-> D-gluconate + NADP+  (cytosol)
   MetaNetX MNXR7181

2. gluconokinase, EC 2.7.1.12
   ATP + D-gluconate -> 6-Phospho-D-gluconate + ADP + H+  (cytosol)
   Genes: (WP_000108329.1 or EC2756500_RS21165) or (WP_000108329.1 or EC2756500_RS21165)
   Rhea 19436; KEGG R01737; MetaNetX MNXR100390

3. 6-phosphogluconate dehydratase, EC 4.2.1.12
   6-Phospho-D-gluconate -> 2-Dehydro-3-deoxy-D-gluconate 6-phosphate + H2O  (cytosol)
   Genes: 1116012.3.2286_2.peg
   MetaNetX MNXR1874

4. 2-dehydro-3-deoxy-phosphogluconate aldolase, EC 4.1.2.14
   2-Dehydro-3-deoxy-D-gluconate 6-phosphate -> Glyceraldehyde 3-phosphate + Pyruvate  (cytosol)

5. 2-Deoxy-D-ribose-5-phosphate acetaldehyde-lyase, EC 4.1.2.4
   2-deoxy-D-ribose 5-phosphate(2-) <-> Acetaldehyde + Glyceraldehyde 3-phosphate  (cytosol)
   Genes: EC2756500_RS26440
   MetaNetX MNXR50871

6. Transaldolase, EC 2.2.1.2
   Glyceraldehyde 3-phosphate + Sedoheptulose 7-phosphate <-> D-Erythrose 4-phosphate + D-Fructose 6-phosphate  (cytosol)
   Genes: 1116012.3.267_41.peg or 1116012.3.2930_41.peg
   KEGG R01827; MetaNetX MNXR104715

7. Sedoheptulose 1,7-bisphosphate D-glyceraldehyde-3-phosphate-lyase, EC 4.1.2.13
   Sedoheptulose 1,7-bisphosphate <-> Dihydroxyacetone phosphate + D-Erythrose 4-phosphate  (cytosol)
   Genes: EC2756500_RS17530 or EC2756500_RS12615
   MetaNetX MNXR2186

8. Transketolase, EC 2.2.1.1
   D-Erythrose 4-phosphate + D-xylulose 5-phosphate(2-) <-> D-Fructose 6-phosphate + Glyceraldehyde 3-phosphate  (cytosol)
   Genes: 1116012.3.2931_42.peg or 1116012.3.3439_42.peg
   KEGG R01830; MetaNetX MNXR104869

9. D-xylulose-5-phosphate:thiamin diphosphate glycolaldehydetransferase
   H+ + Thiamine diphosphate + D-xylulose 5-phosphate(2-) <-> alpha,beta-Dihydroxyethyl-ThDP + Glyceraldehyde 3-phosphate  (cytosol)
   Genes: WP_000006822.1

10. Transketolase, EC 2.2.1.1
   alpha-D-Ribose 5-phosphate + D-xylulose 5-phosphate(2-) <-> Glyceraldehyde 3-phosphate + Sedoheptulose 7-phosphate  (cytosol)
   Genes: 1116012.3.2931_42.peg or 1116012.3.3439_42.peg
   MetaNetX MNXR104868

11. ATPSedoheptulose 7-phosphate 1-phosphotransferase, EC 2.7.1.11
   ATP + Sedoheptulose 7-phosphate -> ADP + H+ + Sedoheptulose 1,7-bisphosphate  (cytosol)
   Genes: EC2756500_RS23765
   MetaNetX MNXR4174

12. Phosphogluconate Dehydrogenase, EC 1.1.1.351, 1.1.1.44
   6-Phospho-D-gluconate + NADP+ -> CO2 + NADPH + D-ribulose 5-phosphate(2-)  (cytosol)
   Genes: 1116012.3.2409_18.peg
   Rhea 10119; KEGG R01528; MetaNetX MNXR100389

13. Ribulose 5-Phosphate 3-Epimerase, EC 5.1.3.1
   D-ribulose 5-phosphate(2-) <-> D-xylulose 5-phosphate(2-)  (cytosol)
   Genes: EC2756500_RS20890 or WP_000816280.1
   KEGG R01529; MetaNetX MNXR104083

14. Ribose-5-Phosphate Isomerase, EC 5.3.1.6
   alpha-D-Ribose 5-phosphate <-> D-ribulose 5-phosphate(2-)  (cytosol)
   Genes: 1116012.3.4830_40.peg
   MetaNetX MNXR104084

15. Deoxyribokinase, EC 2.7.1.15
   ATP + 2-deoxy-D-ribose -> 2-deoxy-D-ribose 5-phosphate(2-) + ADP + H+  (cytosol)
   Genes: WP_001300603.1 or WP_000350265.1 or EC2756500_RS22940 or EC2756500_RS17990
   Rhea 30874; KEGG R02750; MetaNetX MNXR97781

16. 2-Deoxy-D-Ribose 1-Phosphate 1, 5-Phosphomutase Ec:5.4.2.7
   2-Deoxy-D-ribose 1-phosphate <-> 2-deoxy-D-ribose 5-phosphate(2-)  (cytosol)
   Genes: (WP_000090624.1 or EC2756500_RS26450 or WP_001388848.1) or EC2756500_RS25090
   MetaNetX MNXR4396

17. glucose 6-phosphate dehydrogenase
   D-Glucose 6-phosphate + NADP+ -> 6-phospho-D-glucono-1,5-lactone + H+ + NADPH  (cytosol)
   Genes: EC2756500_RS11665 or WP_000301727.1

18. 6-Phosphogluconolactonase, EC 3.1.1.31
   6-phospho-D-glucono-1,5-lactone + H2O -> 6-Phospho-D-gluconate + H+  (cytosol)
   Genes: 1116012.3.1029_32.peg
   Rhea 12559; KEGG R02035; MetaNetX MNXR102539

19. Glucose dehydrogenase (ubiquinone-8 as acceptor), periplasmatic
   D-glucose [periplasm] + H2O [periplasm] + Ubiquinone-8 [cytosol] -> D-gluconate [periplasm] + H+ [periplasm] + Ubiquinol-8 [cytosol]

20. D-glucose:ubiquinone oxidoreductase
   D-glucose + Ubiquinone-8 -> Gluconolactone + Ubiquinol-8  (cytosol)
   Genes: WP_001356088.1

21. beta-D-Glucose:quinone 1-oxoreductase (menaquinone)
   beta D-glucose + Menaquinone 8 <-> Gluconolactone + Menaquinol 8  (cytosol)
   Genes: 1116012.3.384_17.peg

22. beta-D-Glucose:quinone 1-oxoreductase (ubiquinone), irreversible
   beta D-glucose + Ubiquinone-8 -> Gluconolactone + Ubiquinol-8  (cytosol)
   Genes: 1116012.3.384_17.peg

23. ATP:Sedoheptulose 1-Phosphotransferase, EC 2.7.1.3
   Sedoheptulose + ATP <-> Sedoheptulose 1-phosphate + ADP + H+  (cytosol)
   Genes: EC2756500_RS20380
   KEGG R03819

24. L-idonate 5-dehydrogenase, EC 1.1.1.264
   5-Dehydro-D-gluconate + H+ + NADH <-> L-Idonate + NAD+  (cytosol)
   MetaNetX MNXR21918

25. Phosphopentomutase, EC 5.4.2.-, 5.4.2.2, 5.4.2.7
   alpha-D-Ribose 1-phosphate <-> alpha-D-Ribose 5-phosphate  (cytosol)
   Genes: (WP_000090624.1 or WP_001388848.1 or EC2756500_RS26450) or (EC2756500_RS08385 or WP_000775799.1) or EC2756500_RS25090
   MetaNetX MNXR103115

26. Phosphoribosylpyrophosphate Synthetase, EC 2.7.6.1
   ATP + alpha-D-Ribose 5-phosphate <-> AMP + H+ + 5-Phospho-alpha-D-ribose 1-diphosphate  (cytosol)
   Genes: WP_001298109.1 or EC2756500_RS07790
   MetaNetX MNXR103215

27. Ribokinase, EC 2.7.1.15
   ATP + D-ribose -> ADP + H+ + alpha-D-Ribose 5-phosphate  (cytosol)
   Genes: EC2756500_RS17990 or EC2756500_RS22940 or WP_001300603.1 or WP_000350265.1
   MetaNetX MNXR103431

28. D-Ribulokinase, EC 2.7.1.47
   ATP + D-ribulose -> ADP + H+ + D-ribulose 5-phosphate(2-)  (cytosol)
   Genes: (WP_000951795.1 or EC2756500_RS01735) or (WP_001195588.1 or EC2756500_RS12650)

29. L-ribulokinase (L-ribulose), EC 2.7.1.16
   ATP + L-Ribulose -> ADP + H+ + L-Ribulose 5-phosphate  (cytosol)
   Genes: EC2756500_RS01735 or WP_000951795.1
   MetaNetX MNXR5448

30. Xylulokinase, EC 2.7.1.17
   ATP + D-xylulose -> ADP + H+ + D-xylulose 5-phosphate(2-)  (cytosol)
   Genes: EC2756500_RS21905
   KEGG R01639; MetaNetX MNXR105255

Subsystem: Pentose phosphate pathway